One subsystem of Faecalibacterium_prausnitzii (ChildrenGutMicrobialGEMs), a genome-scale metabolic model of Faecalibacterium prausnitzii: 5 reactions.

1. sn-Glycero-3-phosphoethanolamine glycerophosphohydrolase, EC 3.1.4.2
   H2O + Glycerophosphoethanolamine <-> Glycerol-3-phosphate + Aminoethanol  (cytosol)

2. sn-Glycerol-3-phosphate:NADP+ 2-oxidoreductase, EC 1.1.1.261
   Glycerol-3-phosphate + NADP <-> H+ + NADPH + Glycerone-phosphate  (cytosol)

3. sn-Glycerol-3-phosphate:NAD+ 2-oxidoreductase, EC 1.1.1.261
   NAD + Glycerol-3-phosphate <-> H+ + NADH + Glycerone-phosphate  (cytosol)

4. CTP:sn-glycerol-3-phosphate cytidylyltransferase, EC 2.7.7.39
   Glycerol-3-phosphate + CTP -> PPi + CDPglycerol  (cytosol)
   Genes: unknown gene

5. sn-Glycero-3-phosphocholine glycerophosphohydrolase, EC 3.1.4.2
   H2O + Glycerophosphocholine -> Glycerol-3-phosphate + Choline  (cytosol)

Subsystem: Glycerophospholipid metabolism